KBase model GCF_000012865.1: Glycerophospholipid metabolism
Organism: Carboxydothermus hydrogenoformans Z-2901
84 reactions and 10 genes.
The model file names no subsystems; reactions are grouped by the subsystem or pathway that their identifiers have in BiGG, VMH, KEGG or MetaCyc, so a group may be only a fragment of its pathway.

reaction | equation | compartment | EC | gene rule | PMID
Lysophospholipase L1 (2-acylglycerophosphoethanolamine, n-C16:1) (periplasm) | H2O + 1-Acyl-sn-glycero-3-phosphoethanolamine hexadec-9-enoyl ⇌ H+ + Glycerophosphoethanolamine + hexadecenoate | cytosol | 3.1.1.5 | CHY_RS04070 | -
Lysophospholipase L2 (2-acylglycerophosphoethanolamine, n-C12:0) | H2O + 2-Acyl-sn-glycero-3-phosphoethanolamine dodecanoyl ⇌ H+ + Glycerophosphoethanolamine + ddca | cytosol | 3.1.1.5 | CHY_RS04070 | -
Lysophospholipase L1 (2-acylglycerophosphoethanolamine, n-C18:1) (periplasm) | H2O + L-2-Lysophosphatidylethanolamine ⇌ H+ + Glycerophosphoethanolamine + octadecenoate | cytosol | 3.1.1.5 | CHY_RS04070 | -
Lysophospholipase L2 (2-acylglycerophosphoethanolamine, n-C16:0) | H2O + 2-Acyl-sn-glycero-3-phosphoethanolamine (n-C16:0) ⇌ H+ + Palmitate + Glycerophosphoethanolamine | cytosol | 3.1.1.5 | CHY_RS04070 | -
Lysophospholipase L1 (2-acylglycerophosphotidate, n-C16:0) (periplasm) | H2O + 1-hexadecanoyl-sn-glycerol 3-phosphate ⇌ 2 H+ + Glycerol-3-phosphate + Palmitate | cytosol | 3.1.1.5 | CHY_RS04070 | -
Lysophospholipase L2 (2-acylglycerophosphotidate, n-C12:0) | H2O + 2-dodecanoyl-sn-glycerol 3-phosphate ⇌ 2 H+ + Glycerol-3-phosphate + ddca | cytosol | 3.1.1.5 | CHY_RS04070 | -
Lysophospholipase L1 (2-acylglycerophosphotidate, n-C12:0) (periplasm) | H2O + 1-dodecanoyl-sn-glycerol 3-phosphate ⇌ H+ + Glycerol-3-phosphate + ddca | cytosol | 3.1.1.5 | CHY_RS04070 | -
Lysophospholipase L2 (2-acylglycerophosphotidate, n-C18:1) | H2O + 2-octadec-11-enoyl-sn-glycerol 3-phosphate ⇌ 2 H+ + Glycerol-3-phosphate + octadecenoate | cytosol | 3.1.1.5 | CHY_RS04070 | -
Lysophospholipase L1 (2-acylglycerophosphotidate, n-C18:1) (periplasm) | H2O + 1-octadec-11-enoyl-sn-glycerol 3-phosphate ⇌ 2 H+ + Glycerol-3-phosphate + octadecenoate | cytosol | 3.1.1.5 | CHY_RS04070 | -
sn-Glycerol-3-phosphate:NADP+ 2-oxidoreductase | NADP + Glycerol-3-phosphate ⇌ NADPH + H+ + Glycerone-phosphate | cytosol | 1.1.1.94 | CHY_RS08910 | -
sn-Glycerol-3-phosphate:NAD+ 2-oxidoreductase | NAD + Glycerol-3-phosphate ⇌ NADH + H+ + Glycerone-phosphate | cytosol | 1.1.1.8, 1.1.1.94 | CHY_RS08910 | -
sn-Glycerol-3-phosphate:(acceptor) 2-oxidoreductase | FAD + H+ + Glycerol-3-phosphate ⇌ Glycerone-phosphate + FADH2 | cytosol | 1.1.5.3, 1.1.99.5 | CHY_RS08565 or CHY_RS08570 | -
glycerol-3-phosphate acyltransferase (C18:0) | H+ + Glycerol-3-phosphate + Octadecanoyl-ACP → ACP + 1-octadecanoyl-sn-glycerol 3-phosphate | cytosol | 2.3.1.15 | CHY_RS08915 and CHY_RS06765 | -
Lysophospholipase L1 (2-acylglycerophosphotidate, n-C18:0) (periplasm) | H2O + 1-octadecanoyl-sn-glycerol 3-phosphate ⇌ H+ + Glycerol-3-phosphate + ocdca | cytosol | 3.1.1.5 | CHY_RS04070 | -
Lysophospholipase L2 (2-acylglycerophosphotidate, n-C18:0) | H2O + 2-octadecanoyl-sn-glycerol 3-phosphate ⇌ 2 H+ + Glycerol-3-phosphate + ocdca | cytosol | 3.1.1.5 | CHY_RS04070 | -
Lysophospholipase L2 (2-acylglycerophosphotidate, n-C16:1) | H2O + 2-hexadec-9-enoyl-sn-glycerol 3-phosphate ⇌ 2 H+ + Glycerol-3-phosphate + hexadecenoate | cytosol | 3.1.1.5 | CHY_RS04070 | -
glycerol-3-phosphate acyltransferase (C12:0) | Glycerol-3-phosphate + Dodecanoyl-ACP → ACP + 1-dodecanoyl-sn-glycerol 3-phosphate | cytosol | 2.3.1.15 | CHY_RS08915 and CHY_RS06765 | -
1-tetradecanoyl-sn-glycerol 3-phosphate O-acyltransferase (n-C12:0) | H+ + Dodecanoyl-ACP + 1-dodecanoyl-sn-glycerol 3-phosphate → ACP + 1,2-didodecanoyl-sn-glycerol 3-phosphate | cytosol | 2.3.1.51 | CHY_RS08955 | -
CDP-diacylglycerol synthetase (n-C12:0) | CTP + 1,2-didodecanoyl-sn-glycerol 3-phosphate ⇌ PPi + H+ + CDP-1,2-didodecanoylglycerol | cytosol | 2.7.7.41 | CHY_RS08310 | -
Phosphatidylserine syntase (n-C12:0) | L-Serine + CDP-1,2-didodecanoylglycerol → CMP + 2 H+ + phosphatidylserine didodecanoyl | cytosol | 2.7.8.8 | CHY_RS04225 | -
Phosphatidylserine decarboxylase (n-C12:0) | 2 H+ + phosphatidylserine didodecanoyl ⇌ CO2 + phosphatidylethanolamine didodecanoyl | cytosol | 4.1.1.65 | CHY_RS04220 | -
Lysophospholipase L2 (2-acylglycerophosphotidate, n-C16:0) | H2O + 2-hexadecanoyl-sn-glycerol 3-phosphate ⇌ 2 H+ + Glycerol-3-phosphate + Palmitate | cytosol | 3.1.1.5 | CHY_RS04070 | -
glycerol-3-phosphate acyltransferase (C14:0) | Glycerol-3-phosphate + Myristoyl-ACP → ACP + 1-tetradecanoyl-sn-glycerol 3-phosphate | cytosol | 2.3.1.15 | CHY_RS08915 and CHY_RS06765 | -
1-tetradecanoyl-sn-glycerol 3-phosphate O-acyltransferase (n-C14:0) | H+ + Myristoyl-ACP + 1-tetradecanoyl-sn-glycerol 3-phosphate → ACP + 1,2-ditetradecanoyl-sn-glycerol 3-phosphate | cytosol | 2.3.1.51 | CHY_RS08955 | -
CDP-diacylglycerol synthetase (n-C14:0) | CTP + 1,2-ditetradecanoyl-sn-glycerol 3-phosphate ⇌ PPi + H+ + CDP-1,2-ditetradecanoylglycerol | cytosol | 2.7.7.41 | CHY_RS08310 | -
Phosphatidylserine syntase (n-C14:0) | L-Serine + CDP-1,2-ditetradecanoylglycerol → CMP + 2 H+ + phosphatidylserine ditetradecanoyl | cytosol | 2.7.8.8 | CHY_RS04225 | -
Phosphatidylserine decarboxylase (n-C14:0) | 2 H+ + phosphatidylserine ditetradecanoyl ⇌ CO2 + phosphatidylethanolamine ditetradecanoyl | cytosol | 4.1.1.65 | CHY_RS04220 | -
Lysophospholipase L1 (2-acylglycerophosphotidate, n-C14:0) (periplasm) | H2O + 1-tetradecanoyl-sn-glycerol 3-phosphate ⇌ H+ + Glycerol-3-phosphate + Myristic acid | cytosol | 3.1.1.5 | CHY_RS04070 | -
glycerol-3-phosphate acyltransferase (C18:1) | 2 H+ + Glycerol-3-phosphate + Octadecenoyl-ACP → ACP + 1-octadec-11-enoyl-sn-glycerol 3-phosphate | cytosol | 2.3.1.15 | CHY_RS08915 and CHY_RS06765 | -
1-octadec-7-enoyl-sn-glycerol 3-phosphate O-acyltransferase (n-C18:1) | H+ + Octadecenoyl-ACP + 1-octadec-11-enoyl-sn-glycerol 3-phosphate → ACP + 1,2-dioctadec-11-enoyl-sn-glycerol 3-phosphate | cytosol | 2.3.1.51 | CHY_RS08955 | -
CDP-diacylglycerol synthetase (n-C18:1) | CTP + 1,2-dioctadec-11-enoyl-sn-glycerol 3-phosphate ⇌ PPi + H+ + CDP-1,2-dioctadec-11-enoylglycerol | cytosol | 2.7.7.41 | CHY_RS08310 | -
Phosphatidylserine syntase (n-C18:1) | L-Serine + CDP-1,2-dioctadec-11-enoylglycerol → CMP + 2 H+ + phosphatidylserine dioctadec-11-enoyl | cytosol | 2.7.8.8 | CHY_RS04225 | -
Phosphatidylserine decarboxylase (n-C18:1) | 2 H+ + phosphatidylserine dioctadec-11-enoyl ⇌ CO2 + phosphatidylethanolamine dioctadec-11-enoyl | cytosol | 4.1.1.65 | CHY_RS04220 | -
Lysophospholipase L2 (2-acylglycerophosphotidate, n-C14:0) | H2O + 2-tetradecanoyl-sn-glycerol 3-phosphate ⇌ 2 H+ + Glycerol-3-phosphate + Myristic acid | cytosol | 3.1.1.5 | CHY_RS04070 | -
glycerol-3-phosphate acyltransferase (C14:1) | 2 H+ + Glycerol-3-phosphate + Tetradecenoyl-ACP → ACP + 1-tetradec-7-enoyl-sn-glycerol 3-phosphate | cytosol | 2.3.1.15 | CHY_RS08915 and CHY_RS06765 | -
Lysophospholipase L1 (2-acylglycerophosphotidate, n-C14:1) (periplasm) | H2O + 1-tetradec-7-enoyl-sn-glycerol 3-phosphate → 2 H+ + Glycerol-3-phosphate + tetradecenoate | cytosol | 3.1.1.5 | CHY_RS04070 | -
glycerol-3-phosphate acyltransferase (C16:1) | 2 H+ + Glycerol-3-phosphate + Hexadecenoyl-ACP → ACP + 1-hexadec-9-enoyl-sn-glycerol 3-phosphate | cytosol | 2.3.1.15 | CHY_RS08915 and CHY_RS06765 | -
1-hexadec-7-enoyl-sn-glycerol 3-phosphate O-acyltransferase (n-C16:1) | H+ + Hexadecenoyl-ACP + 1-hexadec-9-enoyl-sn-glycerol 3-phosphate → ACP + 1,2-dihexadec-9-enoyl-sn-glycerol 3-phosphate | cytosol | 2.3.1.51 | CHY_RS08955 | -
CDP-diacylglycerol synthetase (n-C16:1) | CTP + 1,2-dihexadec-9-enoyl-sn-glycerol 3-phosphate ⇌ PPi + H+ + CDP-1,2-dihexadec-9-enoylglycerol | cytosol | 2.7.7.41 | CHY_RS08310 | -
Phosphatidylserine syntase (n-C16:1) | L-Serine + CDP-1,2-dihexadec-9-enoylglycerol → CMP + 2 H+ + phosphatidylserine dihexadec-9-enoyl | cytosol | 2.7.8.8 | CHY_RS04225 | -
Phosphatidylserine decarboxylase (n-C16:1) | 2 H+ + phosphatidylserine dihexadec-9-enoyl ⇌ CO2 + phosphatidylethanolamine dihexadec-9enoyl | cytosol | 4.1.1.65 | CHY_RS04220 | -
Lysophospholipase L1 (2-acylglycerophosphotidate, n-C16:1) (periplasm) | H2O + 1-hexadec-9-enoyl-sn-glycerol 3-phosphate ⇌ 2 H+ + Glycerol-3-phosphate + hexadecenoate | cytosol | 3.1.1.5 | CHY_RS04070 | -
glycerol-3-phosphate acyltransferase (C16:0) | 2 H+ + Glycerol-3-phosphate + Palmitoyl-ACP → ACP + 1-hexadecanoyl-sn-glycerol 3-phosphate | cytosol | 2.3.1.15 | CHY_RS08915 and CHY_RS06765 | -
1-hexadecanoyl-sn-glycerol 3-phosphate O-acyltransferase (n-C16:0) | H+ + Palmitoyl-ACP + 1-hexadecanoyl-sn-glycerol 3-phosphate → ACP + 1,2-dihexadecanoyl-sn-glycerol 3-phosphate | cytosol | 2.3.1.51 | CHY_RS08955 | -
CDP-diacylglycerol synthetase (n-C16:0) | CTP + 1,2-dihexadecanoyl-sn-glycerol 3-phosphate ⇌ PPi + H+ + CDP-1,2-dihexadecanoylglycerol | cytosol | 2.7.7.41 | CHY_RS08310 | -
Phosphatidylserine syntase (n-C16:0) | L-Serine + CDP-1,2-dihexadecanoylglycerol → CMP + 2 H+ + phosphatidylserine dihexadecanoyl | cytosol | 2.7.8.8 | CHY_RS04225 | -
Phosphatidylserine decarboxylase (n-C16:0) | 2 H+ + phosphatidylserine dihexadecanoyl ⇌ CO2 + phosphatidylethanolamine dihexadecanoyl | cytosol | 4.1.1.65 | CHY_RS04220 | -
Phosphatidylglycerol synthase (n-C18:0) | Glycerol-3-phosphate + CDP-1,2-dioctadecanoylglycerol → CMP + Phosphatidylglycerophosphate dioctadecanoyl | cytosol | 2.7.8.5 | - | -
phosphatidylglycerol phosphate phosphatase (n-C18:0) | H2O + Phosphatidylglycerophosphate dioctadecanoyl → Phosphate + H+ + Phosphatidylglycerol dioctadecanoyl | cytosol | 3.1.3.27 | - | -
CTP:sn-glycerol-3-phosphate cytidylyltransferase | CTP + Glycerol-3-phosphate → PPi + CDPglycerol | cytosol | 2.7.7.39 | - | -
Lysophospholipase L1 (2-acylglycerophosphoglycerol, n-C16:1) (periplasm) | H2O + 1-Acyl-sn-glycero-3-phosphoglycerol hexadec-9-enoyl ⇌ H+ + Glycerophosphoglycerol + hexadecenoate | cytosol | 3.1.1.5 | CHY_RS04070 | -
Lysophospholipase L2 (2-acylglycerophosphoglycerol, n-C12:0) | H2O + 2-Acyl-sn-glycero-3-phosphoglycerol dodecanoyl ⇌ H+ + ddca + Glycerophosphoglycerol | cytosol | 3.1.1.5 | CHY_RS04070 | -
Lysophospholipase L1 (2-acylglycerophosphoethanolamine, n-C12:0) (periplasm) | H2O + 1-Acyl-sn-glycero-3-phosphoethanolamine dodecanoyl ⇌ H+ + Glycerophosphoethanolamine + ddca | cytosol | 3.1.1.5 | CHY_RS04070 | -
Lysophospholipase L2 (2-acylglycerophosphoethanolamine, n-C18:1) | H2O + 2-Acyl-sn-glycero-3-phosphoethanolamine octadec-11-enoyl ⇌ H+ + Glycerophosphoethanolamine + octadecenoate | cytosol | 3.1.1.5 | CHY_RS04070 | -
Lysophospholipase L2 (2-acylglycerophosphoethanolamine, n-C14:0) | H2O + 2-Acyl-sn-glycero-3-phosphoethanolamine tetradecanoyl ⇌ H+ + Glycerophosphoethanolamine + Myristic acid | cytosol | 3.1.1.5 | CHY_RS04070 | -
Lysophospholipase L2 (2-acylglycerophosphoethanolamine, n-C18:0) | H2O + 2-Acyl-sn-glycero-3-phosphoethanolamine (n-C18:0) ⇌ H+ + Glycerophosphoethanolamine + ocdca | cytosol | 3.1.1.5 | CHY_RS04070 | -
Lysophospholipase L1 (2-acylglycerophosphoethanolamine, n-C14:0) (periplasm) | H2O + 1-Acyl-sn-glycero-3-phosphoethanolamine tetradecanoyl ⇌ H+ + Glycerophosphoethanolamine + Myristic acid | cytosol | 3.1.1.5 | CHY_RS04070 | -
Lysophospholipase L1 (2-acylglycerophosphoethanolamine, n-C16:0) (periplasm) | H2O + 1-Acyl-sn-glycero-3-phosphoethanolamine hexadecanoyl ⇌ H+ + Palmitate + Glycerophosphoethanolamine | cytosol | 3.1.1.5 | CHY_RS04070 | -
Lysophospholipase L1 (2-acylglycerophosphoglycerol, n-C16:0) (periplasm) | H2O + 1-Acyl-sn-glycero-3-phosphoglycerol hexadecanoyl ⇌ H+ + Palmitate + Glycerophosphoglycerol | cytosol | 3.1.1.5 | CHY_RS04070 | -
Lysophospholipase L2 (2-acylglycerophosphoglycerol, n-C16:0) | H2O + 2-Acyl-sn-glycero-3-phosphoglycerol hexadecanoyl ⇌ H+ + Palmitate + Glycerophosphoglycerol | cytosol | 3.1.1.5 | CHY_RS04070 | -
Lysophospholipase L1 (2-acylglycerophosphoglycerol, n-C18:0) (periplasm) | H2O + 1-Acyl-sn-glycero-3-phosphoglycerol octadecanoyl ⇌ H+ + ocdca + Glycerophosphoglycerol | cytosol | 3.1.1.5 | CHY_RS04070 | -
Lysophospholipase L2 (2-acylglycerophosphoglycerol, n-C18:0) | H2O + 2-Acyl-sn-glycero-3-phosphoglycerol octadecanoyl ⇌ H+ + ocdca + Glycerophosphoglycerol | cytosol | 3.1.1.5 | CHY_RS04070 | -
Lysophospholipase L1 (2-acylglycerophosphoglycerol, n-C14:1) (periplasm) | H2O + 1-Acyl-sn-glycero-3-phosphoglycerol tetradec-7-enoyl ⇌ H+ + Glycerophosphoglycerol + tetradecenoate | cytosol | 3.1.1.5 | CHY_RS04070 | -
Lysophospholipase L2 (2-acylglycerophosphoglycerol, n-C14:0) | H2O + 2-Acyl-sn-glycero-3-phosphoglycerol tetradecanoyl ⇌ H+ + Glycerophosphoglycerol + Myristic acid | cytosol | 3.1.1.5 | CHY_RS04070 | -
Lysophospholipase L2 (2-acylglycerophosphoglycerol, n-C18:1) | H2O + 2-Acyl-sn-glycero-3-phosphoglycerol octadec-11-enoyl ⇌ H+ + Glycerophosphoglycerol + octadecenoate | cytosol | 3.1.1.5 | CHY_RS04070 | -
Lysophospholipase L1 (2-acylglycerophosphoglycerol, n-C12:0) (periplasm) | H2O + 1-Acyl-sn-glycero-3-phosphoglycerol dodecanoyl ⇌ H+ + ddca + Glycerophosphoglycerol | cytosol | 3.1.1.5 | CHY_RS04070 | -
Lysophospholipase L1 (2-acylglycerophosphoglycerol, n-C14:0) (periplasm) | H2O + 1-Acyl-sn-glycero-3-phosphoglycerol tetradecanoyl ⇌ H+ + Glycerophosphoglycerol + Myristic acid | cytosol | 3.1.1.5 | CHY_RS04070 | -
Lysophospholipase L1 (2-acylglycerophosphoglycerol, n-C18:1) (periplasm) | H2O + 1-Acyl-sn-glycero-3-phosphoglycerol octadec-11-enoyl ⇌ H+ + Glycerophosphoglycerol + octadecenoate | cytosol | 3.1.1.5 | CHY_RS04070 | -
Lysophospholipase L2 (2-acylglycerophosphoglycerol, n-C16:1) | H2O + 2-Acyl-sn-glycero-3-phosphoglycerol hexadec-9-enoyl ⇌ H+ + Glycerophosphoglycerol + hexadecenoate | cytosol | 3.1.1.5 | CHY_RS04070 | -
Lysophospholipase L2 (2-acylglycerophosphoethanolamine, n-C16:1) | H2O + 2-Acyl-sn-glycero-3-phosphoethanolamine hexadec-9-enoyl ⇌ H+ + Glycerophosphoethanolamine + hexadecenoate | cytosol | 3.1.1.5 | CHY_RS04070 | -
Lysophospholipase L1 (2-acylglycerophosphoethanolamine, n-C14:1) (periplasm) | H2O + 1-Acyl-sn-glycero-3-phosphoethanolamine tetradec-7-enoyl ⇌ H+ + Glycerophosphoethanolamine + tetradecenoate | cytosol | 3.1.1.5 | CHY_RS04070 | -
1-tetradec-7-enoyl-sn-glycerol 3-phosphate O-acyltransferase (n-C14:1) | H+ + Tetradecenoyl-ACP + 1-tetradec-7-enoyl-sn-glycerol 3-phosphate → ACP + 1,2-ditetradec-7-enoyl-sn-glycerol 3-phosphate | cytosol | 2.3.1.51 | CHY_RS08955 | -
CDP-diacylglycerol synthetase (n-C14:1) | CTP + 1,2-ditetradec-7-enoyl-sn-glycerol 3-phosphate ⇌ PPi + H+ + CDP-1,2-ditetradec-7-enoylglycerol | cytosol | 2.7.7.41 | CHY_RS08310 | -
Phosphatidylserine syntase (n-C14:1) | L-Serine + CDP-1,2-ditetradec-7-enoylglycerol → CMP + 2 H+ + phosphatidylserine ditetradec-7-enoyl | cytosol | 2.7.8.8 | CHY_RS04225 | -
Phosphatidylserine decarboxylase (n-C14:1) | 2 H+ + phosphatidylserine ditetradec-7-enoyl ⇌ CO2 + phosphatidylethanolamine ditetradec-7-enoyl | cytosol | 4.1.1.65 | CHY_RS04220 | -
1-octadecanoyl-sn-glycerol 3-phosphate O-acyltransferase (n-C18:0) | 2 H+ + Octadecanoyl-ACP + 1-octadecanoyl-sn-glycerol 3-phosphate → ACP + 1,2-dioctadecanoyl-sn-glycerol 3-phosphate | cytosol | 2.3.1.51 | CHY_RS08955 | -
CDP-diacylglycerol synthetase (n-C18:0) | CTP + 1,2-dioctadecanoyl-sn-glycerol 3-phosphate ⇌ PPi + H+ + CDP-1,2-dioctadecanoylglycerol | cytosol | 2.7.7.41 | CHY_RS08310 | -
Phosphatidylserine syntase (n-C18:0) | L-Serine + CDP-1,2-dioctadecanoylglycerol → CMP + 2 H+ + phosphatidylserine dioctadecanoyl | cytosol | 2.7.8.8 | CHY_RS04225 | -
Phosphatidylserine decarboxylase (n-C18:0) | 2 H+ + phosphatidylserine dioctadecanoyl ⇌ CO2 + phosphatidylethanolamine dioctadecanoyl | cytosol | 4.1.1.65 | CHY_RS04220 | -
diacylglycerol kinase (n-C18:0) | ADP + 1,2-dioctadecanoyl-sn-glycerol 3-phosphate → ATP + 1,2-Diacyl-sn-glycerol dioctadecanoyl | cytosol | 2.7.1.107 | - | -
Lysophospholipase L2 (2-acylglycerophosphoglycerol, n-C14:1) | H2O + 2-Acyl-sn-glycero-3-phosphoglycerol tetradec-7-enoyl → H+ + Glycerophosphoglycerol + tetradecenoate | cytosol | 3.1.1.5 | CHY_RS04070 | -
Lysophospholipase L2 (2-acylglycerophosphoethanolamine, n-C14:1) | H2O + 2-Acyl-sn-glycero-3-phosphoethanolamine tetradec-7-enoyl → H+ + Glycerophosphoethanolamine + tetradecenoate | cytosol | 3.1.1.5 | CHY_RS04070 | -
Lysophospholipase L1 (2-acylglycerophosphoethanolamine, n-C18:0) (periplasm) | H2O + H+ + L-2-Lysophosphatidylethanolamine → Glycerophosphoethanolamine + ocdca | cytosol | 3.1.1.5 | CHY_RS04070 | -
Lysophospholipase L2 (2-acylglycerophosphotidate, n-C14:1) | H2O + 2-tetradec-7-enoyl-sn-glycerol 3-phosphate → 2 H+ + Glycerol-3-phosphate + tetradecenoate | cytosol | 3.1.1.5 | CHY_RS04070 | -